A KEGG organism pathway
Organism: Rhodococcus sp. WB9 (Prokaryotes > Bacteria > Actinomycetota > Rhodococcus)
Genes are placed on KEGG's reference pathway by orthology. The organism may not use every step.

## Reaction sequence 1
1) Sulfate => Adenylyl sulfate. ATP + Sulfate <=> Diphosphate + Adenylyl sulfate (R00529, EC 2.7.7.4). Catalysed by bifunctional enzyme CysN/CysC: cysC (FND50_25910); sulfate adenylyltransferase subunit 1: FND50_24255; sulfate adenylyltransferase subunit 2: FND50_24250, cysD (FND50_25915).
2) Adenylyl sulfate => 3'-Phosphoadenylyl sulfate. ATP + Adenylyl sulfate <=> ADP + 3'-Phosphoadenylyl sulfate (R00509, EC 2.7.1.25). Catalysed by bifunctional enzyme CysN/CysC: cysC.
3) 3'-Phosphoadenylyl sulfate => Sulfite. Thioredoxin + 3'-Phosphoadenylyl sulfate <=> Thioredoxin disulfide + Sulfite + Adenosine 3',5'-bisphosphate (R02021, EC 1.8.4.8). Catalysed by phosphoadenosine phosphosulfate reductase: FND50_24245.
4) Sulfite => Hydrogen sulfide. Hydrogen sulfide + 3 NADP+ + 3 H2O <=> Sulfite + 3 NADPH + 3 H+ (R00858, EC 1.8.1.2). Catalysed by sulfite reductase (NADPH) flavoprotein alpha-component: FND50_00540, FND50_27150. Alternatively: Hydrogen sulfide + 6 Oxidized ferredoxin + 3 H2O <=> Sulfite + 6 Reduced ferredoxin + 6 H+ (R00859, EC 1.8.7.1). Catalysed by sulfite reductase (ferredoxin): FND50_24240.

Name of this pathway: Sulfur cycle - Rhodococcus sp. WB9
KEGG pathway rhwb01320
Class: Pathway map

Sulfur is one of the six most common chemical elements CHNOPS that constitute living organisms. This map shows a biogeochemical cycle of sulfur compounds and how different microorganisms are responsible for chemical transformations under different environments including atmospheric, hydrospheric and lithospheric environments. Details of chemical reactions and responsible enzymes are shown in map00920 for Sulfur metabolism. Here chemical transformations are represented by KEGG modules, including sulfur reduction from elemental sulfur to hydrogen sulfide by sulfur-reducing bacteria and archaea, sulfide oxidation from hydrogen sulfide to elemental sulfur by sulfur-oxidizing phototrophs, sulfur oxidataion from thiosulfate to sulfate by sulfur-oxidizing chemotrophs, dissimilatory sulfate reduction by sulfate-reducing bacteria and archaea, and assimilatory sulfate reduction by both prokaryotes and eukaryotes excluding animals.

## Modules complete in this genome
* Assimilatory sulfate reduction, sulfate => H2S (M00176)
